# Cardiolipin Biosynthesis CL(20:5(5Z,8Z,11Z,14Z,17Z)/20:5(5Z,8Z,11Z,14Z,17Z)/18:4(6Z,9Z,12Z,15Z)/18:2(9Z,12Z)) (SMP0338056)

Organism: Mus musculus
Category: Metabolite Pathway / Metabolic

## Summary
Cardiolipin (CL) is an important component of the inner mitochondrial membrane where it constitutes about 20% of the total lipid composition. It is essential for the optimal function of numerous enzymes that are involved in mitochondrial energy metabolism (Wikipedia). Cardiolipin biosynthesis occurs mainly in the mitochondria, but there also exists an alternative synthesis route for CDP-diacylglycerol that takes place in the endoplasmic reticulum. This second route may supplement this pathway. All membrane-localized enzymes are coloured dark green in the image. First, dihydroxyacetone phosphate (or glycerone phosphate) from glycolysis is used by the cytosolic enzyme glycerol-3-phosphate dehydrogenase [NAD(+)] to synthesize sn-glycerol 3-phosphate. Second, the mitochondrial outer membrane enzyme glycerol-3-phosphate acyltransferase esterifies an acyl-group to the sn-1 position of sn-glycerol 3-phosphate to form 1-acyl-sn-glycerol 3-phosphate (lysophosphatidic acid or LPA). Third, the enzyme 1-acyl-sn-glycerol-3-phosphate acyltransferase converts LPA into phosphatidic acid (PA or 1,2-diacyl-sn-glycerol 3-phosphate) by esterifying an acyl-group to the sn-2 position of the glycerol backbone. PA is then transferred to the inner mitochondrial membrane to continue cardiolipin synthesis. Fourth, magnesium-dependent phosphatidate cytidylyltransferase catalyzes the conversion of PA into CDP-diacylglycerol. Fifth, CDP-diacylglycerol--glycerol-3-phosphate 3-phosphatidyltransferase synthesizes phosphatidylglycerophosphate (PGP). Sixth, phosphatidylglycerophosphatase and protein-tyrosine phosphatase dephosphorylates PGP to form phosphatidylglycerol (PG). Last, cardiolipin synthase catalyzes the synthesis of cardiolipin by transferring a phosphatidyl group from a second CDP-diacylglycerol to PG. It requires a divalent metal cation cofactor.

## References
PMID 3027100, PMID 3755721, PMID 3015943, PMID 1721057, PMID 16682971, PMID 16141072